output_orthofinder_from_UTI89 (PaulineGHG/aucomana): photosynthetic 3-hydroxybutanoate biosynthesis (engineered)
Organism: an organism or community that the file does not name
4 reactions and 7 genes.

1. enolase (2PGADEHYDRAT-RXN)
   2-phospho-D-glycerate ⇌ H2O + phosphoenolpyruvate  (cytosol)
   Genes: ECIAI1_2887

2. pyruvate kinase I (PEPDEPHOS-RXN)
   H+ + phosphoenolpyruvate + ADP → pyruvate + ATP  (cytosol)
   Genes: (ECIAI1_1927) or (ECIAI1_1728)

3. pyruvate dehydrogenase (PYRUVDEH-RXN)
   pyruvate + coenzyme A + NAD+ → acetyl-CoA + CO2 + NADH  (cytosol)
   Genes: (ECIAI1_0911) or (ECIAI1_0113)

4. 2,3-bisphosphoglycerate-independent phosphoglycerate mutase (3PGAREARR-RXN)
   2-phospho-D-glycerate ⇌ 3-phospho-D-glycerate  (cytosol)
   Genes: (ECIAI1_0723) or (ECIAI1_3785)

Genes: ECIAI1_2887, ECIAI1_0723, ECIAI1_3785, ECIAI1_1927, ECIAI1_1728, ECIAI1_0911, ECIAI1_0113